One subsystem of SRR9275122.asm1 (Gibbons-Lab/2021_microbiome_course_data), a genome-scale metabolic model of an organism or community that the file does not name: 3 reactions and 2 genes.
The model file names no subsystems; reactions are grouped by the subsystem or pathway that their identifiers have in BiGG, VMH, KEGG or MetaCyc, so a group may be only a fragment of its pathway.

reaction | equation | compartment | EC | gene rule | PMID
L-aspartate oxidase | L-Aspartate + Nicotinamide adenine dinucleotide => 2 H+ + Iminoaspartate + Nicotinamide adenine dinucleotide - reduced | cytosol | 1.4.1.21 | k141_368_25 | -
L-aspartate oxidase | L-Aspartate + Nicotinamide adenine dinucleotide phosphate => 2 H+ + Iminoaspartate + Nicotinamide adenine dinucleotide phosphate - reduced | cytosol | 1.4.1.21 | k141_368_25 | -
NAPRTase (rev) | H+ + Nicotinate + 5-Phospho-alpha-D-ribose 1-diphosphate <=> Nicotinate D-ribonucleotide + Diphosphate | cytosol | 2.4.2.11 | k141_577_3 | -

Genes: k141_368_25, k141_577_3

Subsystem: Nicotinate and nicotinamide metabolism